One subsystem of Path2Models BMID000000142318, a genome-scale metabolic model of Staphylococcus lugdunensis (strain N920143): 23 reactions and 35 genes.
The model assigns no subsystems; reactions are grouped by the KEGG pathway of their KEGG reaction, so a group may be only a fragment of its pathway. Arrows are two-way because the pipeline did not curate directions.

reaction | equation | compartment | EC | gene rule | PMID
D-fructose-1,6-bisphosphate D-glyceraldehyde-3-phosphate-lyase (glycerone-phosphate-forming) | D-fructofuranose 1,6-bisphosphate(4-) ⇌ D-glyceraldehyde 3-phosphate + glycerone phosphate | intracellular | 4.1.2.13 | SLUG_03830 or SLUG_09420 | -
ATP:D-fructose-6-phosphate 1-phosphotransferase | H(+) + D-fructofuranose 1,6-bisphosphate(4-) + ADP ⇌ ATP + beta-D-fructofuranose 6-phosphate(2-) | intracellular | 2.7.1.11 | SLUG_12290 or SLUG_04900 | -
D-Fructose-1,6-bisphosphate 1-phosphohydrolase | H2O + D-fructofuranose 1,6-bisphosphate(4-) ⇌ beta-D-fructofuranose 6-phosphate(2-) + phosphate | intracellular | 3.1.3.11 | SLUG_04900 or SLUG_12290 | -
D-arabino-hex-3-ulose-6-phosphate isomerase | beta-D-fructofuranose 6-phosphate(2-) ⇌ D-arabino-hex-3-ulose 6-phosphate(2-) | intracellular | 5.3.1.27 | SLUG_22320 | -
D-arabino-hex-3-ulose-6-phosphate formaldehyde-lyase (D-ribulose-5-phosphate-forming) | D-ribulose 5-phosphate(2-) + formaldehyde ⇌ D-arabino-hex-3-ulose 6-phosphate(2-) | intracellular | 4.1.2.-, 4.1.2.43 | SLUG_22330 | -
acetyl-CoA:phosphate acetyltransferase | CoA + acetyl phosphate(2-) ⇌ acetyl-CoA(4-) + phosphate | intracellular | 2.3.1.8 | SLUG_22130 | -
Acetate:CoA ligase (AMP-forming) | diphosphate(3-) + AMP + acetyl-CoA(4-) ⇌ CoA + acetate + ATP | intracellular | 6.2.1.1 | SLUG_03710 or SLUG_11970 | -
ATP:acetate phosphotransferase | acetyl phosphate(2-) + ADP ⇌ acetate + ATP | intracellular | 2.7.2.1, 2.7.2.15 | SLUG_12170 | -
pyruvate:ferredoxin 2-oxidoreductase (CoA-acetylating) | H(+) + CO(2) + reduced ferredoxin + acetyl-CoA(4-) ⇌ CoA + oxidized ferredoxin + pyruvate | intracellular | 1.2.7.-, 1.2.7.1 | SLUG_01690 or SLUG_02280 or SLUG_02290 or SLUG_02300 or SLUG_02310 or SLUG_13940 or SLUG_17740 or SLUG_17750 or SLUG_17760 or SLUG_17770 | -
ATP:pyruvate,water phosphotransferase | H2O + pyruvate + ATP ⇌ 2 H(+) + AMP + phosphoenolpyruvate + phosphate | intracellular | 2.7.9.2 | SLUG_12300 | -
2-phospho-D-glycerate hydro-lyase (phosphoenolpyruvate-forming) | H2O + phosphoenolpyruvate ⇌ 2-phospho-D-glycerate | intracellular | 4.2.1.11 | SLUG_20230 | -
2-Phospho-D-glycerate 2,3-phosphomutase | 3-phospho-D-glycerate ⇌ 2-phospho-D-glycerate | intracellular | 5.4.2.1, 5.4.2.4 | SLUG_01160 or SLUG_05760 or SLUG_19950 or SLUG_20240 or SLUG_23800 | -
phosphate:oxaloacetate carboxy-lyase (adding phosphate;phosphoenolpyruvate-forming) | H(+) + oxaloacetate + phosphate ⇌ CO(2) + H2O + phosphoenolpyruvate | intracellular | 4.1.1.31 | SLUG_11460 | -
Formate:NAD+ oxidoreductase | formate + NAD(+) ⇌ NADH(2-) + CO(2) | intracellular | 1.2.1.2 | SLUG_07190 or SLUG_21640 | -
formate:NADP+ oxidoreductase | formate + NADP(+) ⇌ CO(2) + NADPH | intracellular | 1.2.1.2, 1.2.1.43 | SLUG_07190 or SLUG_21640 | -
(S)-malate:NAD+ oxidoreductase | H(+) + NADH(2-) + oxaloacetate ⇌ NAD(+) + (S)-malate | intracellular | 1.1.1.299, 1.1.1.37, 1.1.1.38 | SLUG_21110 | -
3-Phospho-D-glycerate:NAD+ 2-oxidoreductase | H(+) + NADH(2-) + 3-phospho-hydroxypyruvate ⇌ 3-phospho-D-glycerate + NAD(+) | intracellular | 1.1.1.95 | SLUG_12050 | -
methanol:NAD+ oxidoreductase | H(+) + NADH(2-) + formaldehyde ⇌ methanol + NAD(+) | intracellular | 1.1.1.244 | SLUG_15650 | -
Methanol:oxygen oxidereductase | hydrogen peroxide + formaldehyde ⇌ methanol + dioxygen | intracellular | 1.1.3.13 | SLUG_15650 | -
methanol:ferricytochrome-c oxidoreductase | 2 H(+) + 2 ferrocytochrome c + formaldehyde ⇌ methanol + 2 ferricytochrome c | intracellular | 1.1.2.7 | SLUG_15650 | -
5,10-Methylenetetrahydrofolate:glycine hydroxymethyltransferase | (6R)-5,10-methylenetetrahydrofolate + H2O + glycine ⇌ L-serine + (6S)-5,6,7,8-tetrahydrofolate | intracellular | 2.1.2.1 | SLUG_09540 or SLUG_13750 | -
5,10-methylenetetrahydromethanopterin:glycine hydroxymethyltransferase | H2O + glycine + 5,10-methylenetetrahydromethanopterin(3-) ⇌ L-serine + 5,6,7,8-tetrahydromethanopterin(3-) | intracellular | 2.1.2.-, 2.1.2.1 | SLUG_09540 | -
L-Serine:glyoxylate aminotransferase | L-serine + glyoxylate ⇌ glycine + 3-hydroxypyruvate | intracellular | 2.6.1.45 | SLUG_09540 | -

Genes: SLUG_03830, SLUG_09420, SLUG_20230, SLUG_01160, SLUG_05760, SLUG_19950, SLUG_20240, SLUG_23800, SLUG_12290, SLUG_04900, SLUG_03710, SLUG_11970, SLUG_21110, SLUG_22330, SLUG_22320, SLUG_12050, SLUG_09540, SLUG_13750, SLUG_22130, SLUG_12170, SLUG_07190, SLUG_21640, SLUG_15650, SLUG_01690, SLUG_02280, SLUG_02290, SLUG_02300, SLUG_02310, SLUG_13940, SLUG_17740, SLUG_17750, SLUG_17760, SLUG_17770, SLUG_11460, SLUG_12300

Subsystem: Methane metabolism